Path2Models BMID000000141585: Phenylalanine, tyrosine and tryptophan biosynthesis
Organism: Corynebacterium pseudotuberculosis 316
29 reactions and 22 genes.
The model assigns no subsystems; reactions are grouped by the KEGG pathway of their KEGG reaction, so a group may be only a fragment of its pathway. Arrows are two-way because the pipeline did not curate directions.

reaction | equation | compartment | EC | gene rule | PMID
MNXR5139_i: L-serine hydro-lyase [adding 1-C-(indol-3-yl)glycerol 3-phosphate; L-tryptophan and glyceraldehyde-3-phosphate-forming] | H2O + D-glyceraldehyde 3-phosphate + L-tryptophan zwitterion <=> L-serine + (1S,2R)-1-C-(indol-3-yl)glycerol 3-phosphate(2-) | intracellular | 4.2.1.20 | Cp316_2150 or Cp316_2151 | -
MNXR5141_i: (1S,2R)-1-C-(indol-3-yl)glycerol 3-phosphate D-glyceraldehyde-3-phosphate-lyase | indole + D-glyceraldehyde 3-phosphate <=> (1S,2R)-1-C-(indol-3-yl)glycerol 3-phosphate(2-) | intracellular | 4.1.2.8, 4.2.1.20 | Cp316_2151 | -
MNXR3091_i: 1-(2-Carboxyphenylamino)-1-deoxy-D-ribulose-5-phosphate carboxy-lyase(cyclizing) | H(+) + 1-(2-carboxylatophenylamino)-1-deoxy-D-ribulose 5-phosphate(3-) <=> CO(2) + H2O + (1S,2R)-1-C-(indol-3-yl)glycerol 3-phosphate(2-) | intracellular | 4.1.1.48 | Cp316_1404 or Cp316_2148 | -
MNXR4404_i: prephenate hydro-lyase (decarboxylating; phenylpyruvate-forming) | H(+) + prephenate <=> CO(2) + H2O + keto-phenylpyruvate | intracellular | 1.3.1.12, 4.2.1.51, 4.2.1.91 | Cp316_2039 | -
MNXR8552_i: L-arogenate hydro-lyase (decarboxylating; L-phenylalanine-forming) | H(+) + L-arogenate(1-) <=> CO(2) + H2O + L-phenylalanine | intracellular | 4.2.1.51, 4.2.1.91 | Cp316_2039 | -
MNXR4402_i: Prephenate:NAD+ oxidoreductase(decarboxylating) | prephenate + NAD(+) <=> NADH(2-) + CO(2) + 3-(4-hydroxyphenyl)pyruvate | intracellular | 1.3.1.12, 1.3.1.43, 1.3.1.52 | Cp316_0145 | -
MNXR32524_i: L-tyrosine:2-oxoglutarate aminotransferase | 2-oxoglutarate + L-tyrosine zwitterion <=> 3-(4-hydroxyphenyl)pyruvate + L-glutamate | intracellular | 2.6.1.1, 2.6.1.5, 2.6.1.57, 2.6.1.9 | Cp316_0134 or Cp316_1414 or Cp316_1532 | -
MNXR4403_i: Prephenate:NADP+ oxidoreductase(decarboxylating) | CO(2) + 3-(4-hydroxyphenyl)pyruvate + NADPH <=> NADP(+) + prephenate | intracellular | 1.3.1.13, 1.3.1.43 | Cp316_0145 | -
MNXR55917_i: Shikimate:NADP+ 3-oxidoreductase | H(+) + NADPH + 3-Dehydroshikimate <=> NADP(+) + shikimate | intracellular | 1.1.1.25, 1.1.1.282 | Cp316_0829 or Cp316_1192 | -
MNXR4842_i: ATP:shikimate 3-phosphotransferase | H(+) + 3-phosphoshikimate + ADP <=> ATP + shikimate | intracellular | 2.7.1.71 | Cp316_1189 | -
MNXR59365_i: Shikimate:pyrroloquinoline-quinone 3-oxidoreductase | 3-Dehydroshikimate + pyrroloquinoline quinol(3-) <=> pyrroloquinoline quinone + shikimate | intracellular | 1.1.5.8, 1.1.99.25 | Cp316_0829 or Cp316_1192 | -
MNXR56274_i: shikimate:NAD+ 3-oxidoreductase | H(+) + NADH(2-) + 3-Dehydroshikimate <=> shikimate + NAD(+) | intracellular | 1.1.1.-, 1.1.1.25, 1.1.1.282 | Cp316_0829 or Cp316_1192 | -
MNXR7121_i: L-phenylalanine:NAD+ oxidoreductase (deaminating) | H2O + NAD(+) + L-phenylalanine <=> H(+) + NADH(2-) + NH4(+) + keto-phenylpyruvate | intracellular | 1.4.1.20, 1.4.1.9 | Cp316_0134 or Cp316_1414 or Cp316_1532 | -
MNXR729_i: chorismate pyruvate-lyase (amino-accepting; anthranilate-forming) | H(+) + anthranilate + H2O + pyruvate <=> NH4(+) + chorismate(2-) | intracellular | 4.1.3.27 | Cp316_2145 or Cp316_2146 | -
MNXR1160_i: 5-O-(1-Carboxyvinyl)-3-phosphoshikimate phosphate-lyase (chorismate-forming) | chorismate(2-) + phosphate <=> 5-O-(1-carboxylatovinyl)-3-phosphonatoshikimate | intracellular | 4.2.3.5 | Cp316_1190 | -
MNXR4464_i: Phosphoenolpyruvate:3-phosphoshikimate 5-O-(1-carboxyvinyl)-transferase | 3-phosphoshikimate + phosphoenolpyruvate <=> 5-O-(1-carboxylatovinyl)-3-phosphonatoshikimate + phosphate | intracellular | 2.5.1.19 | Cp316_0549 | -
MNXR32743_i: Chorismate pyruvate-lyase (amino-accepting) | H(+) + anthranilate + pyruvate + L-glutamate <=> chorismate(2-) + L-glutamine zwitterion | intracellular | 4.1.3.27 | Cp316_2145 or Cp316_2146 | -
MNXR1159_i: Chorismate pyruvatemutase | chorismate(2-) <=> prephenate | intracellular | 5.4.99.5 | Cp316_0663 | -
MNXR10200_i: L-Phenylalanine:oxygen oxidoreductase (deaminating) | H2O + dioxygen + L-phenylalanine <=> NH4(+) + keto-phenylpyruvate + hydrogen peroxide | intracellular | 1.4.3.2 | Cp316_0134 or Cp316_1414 or Cp316_1532 | -
MNXR14134_i: L-Tyrosine:oxygen oxidoreductase (deaminating) | H(+) + H2O + dioxygen + L-tyrosine zwitterion <=> H(+) + NH4(+) + 3-(4-hydroxyphenyl)pyruvate + hydrogen peroxide | intracellular | 1.4.3.2 | Cp316_0134 or Cp316_1414 or Cp316_1532 | -
MNXR18726_i: L-tyrosine:pyruvate aminotransferase | pyruvate + L-tyrosine zwitterion <=> 3-(4-hydroxyphenyl)pyruvate + L-alanine zwitterion | intracellular | 2.6.1.58 | Cp316_0134 or Cp316_1414 or Cp316_1532 | -
MNXR8072_i: L-phenylalanine:pyruvate aminotransferase | pyruvate + L-phenylalanine <=> keto-phenylpyruvate + L-alanine zwitterion | intracellular | 2.6.1.58 | Cp316_0134 or Cp316_1414 or Cp316_1532 | -
MNXR32168_i: L-Phenylalanine:2-oxoglutarate aminotransferase | 2-oxoglutarate + L-phenylalanine <=> keto-phenylpyruvate + L-glutamate | intracellular | 2.6.1.1, 2.6.1.24, 2.6.1.42, 2.6.1.5, 2.6.1.57, 2.6.1.58, 2.6.1.60, 2.6.1.7, 2.6.1.9 | Cp316_0134 or Cp316_1414 or Cp316_1532 | -
MNXR5140_i: L-serine hydro-lyase (adding indole; L-tryptophan-forming) | H2O + L-tryptophan zwitterion <=> indole + L-serine | intracellular | 4.2.1.122, 4.2.1.20 | Cp316_2150 or Cp316_2151 | -
MNXR1486_i: Phosphoenolpyruvate:D-erythrose-4-phosphate C-(1-carboxyvinyl)transferase (phosphate hydrolysing, 2-carboxy-2-oxoethyl-forming) | H2O + D-erythrose 4-phosphate(2-) + phosphoenolpyruvate <=> 7-phospho-2-dehydro-3-deoxy-D-arabino-heptonate + phosphate | intracellular | 2.5.1.54, 4.1.2.15 | Cp316_1469 | -
MNXR1594_i: 2-Dehydro-3-deoxy-D-arabino-heptonate 7-phosphate phosphate-lyase (cyclyzing) | (-)-3-dehydroquinate + phosphate <=> 7-phospho-2-dehydro-3-deoxy-D-arabino-heptonate | intracellular | 4.2.3.4, 4.6.1.3 | Cp316_1188 | -
MNXR55047_i: N-(5-Phospho-D-ribosyl)anthranilate:pyrophosphate phosphoribosyl-transferase | anthranilate + 5-phosphoribosyl diphosphate <=> diphosphate(3-) + N-(5-phosphonato-beta-D-ribosyl)anthranilate | intracellular | 2.4.2.18 | Cp316_2147 | -
MNXR4422_i: N-(5-Phospho-beta-D-ribosyl)anthranilate ketol-isomerase | N-(5-phosphonato-beta-D-ribosyl)anthranilate <=> 1-(2-carboxylatophenylamino)-1-deoxy-D-ribulose 5-phosphate(3-) | intracellular | 5.3.1.24 | Cp316_1409 or Cp316_2148 | -
MNXR55233_i: 3-Dehydroquinate hydro-lyase | H2O + 3-Dehydroshikimate <=> (-)-3-dehydroquinate | intracellular | 4.2.1.10 | Cp316_1187 | -

Genes: Cp316_2150, Cp316_2151, Cp316_0134, Cp316_1414, Cp316_1532, Cp316_1469, Cp316_1190, Cp316_1404, Cp316_2148, Cp316_1409, Cp316_2147, Cp316_2145, Cp316_2146, Cp316_0663, Cp316_2039, Cp316_0145, Cp316_0549, Cp316_1189, Cp316_0829, Cp316_1192, Cp316_1187, Cp316_1188